EMBL GEMs Kosakonia sacchari SP1: Methionine Metabolism
Organism: Kosakonia sacchari SP1
16 reactions and 18 genes.
The model file names no subsystems; reactions are grouped by the subsystem or pathway that their identifiers have in BiGG, VMH, KEGG or MetaCyc, so a group may be only a fragment of its pathway.

1. Homoserine O-succinyltransferase, EC 2.3.1.46
   L-Homoserine + Succinyl-CoA -> CoA + O-Succinyl-L-homoserine  (cytosol)
   Genes: metA

2. O-succinylhomoserine lyase (L-cysteine), EC 2.5.1.48
   L-Cysteine + O-Succinyl-L-homoserine -> L-Cystathionine + H+ + Succinate  (cytosol)
   Genes: metB

3. Cystathionine g lyase, EC 4.4.1.1
   L-Cystathionine + H2O -> 2-Oxobutanoate + L-Cysteine + Ammonium  (cytosol)
   Genes: C813_RS27110

4. Cystathionine b-lyase, EC 4.4.1.8
   L-Cystathionine + H2O -> L-Homocysteine + Ammonium + Pyruvate  (cytosol)
   Genes: C813_RS35600 or metC

5. Cystathionine beta synthase, EC 4.2.1.22
   L-Homocysteine + L-Serine -> L-Cystathionine + H2O  (cytosol)
   Genes: C813_RS27115

6. Homocysteine S-methyltransferase, EC 2.1.1.10
   S-Adenosyl-L-methionine + L-Homocysteine -> S-Adenosyl-L-homocysteine + H+ + L-Methionine  (cytosol)
   Genes: mmuM

7. S-adenosylhomocysteine nucleosidase, EC 3.2.2.9
   S-Adenosyl-L-homocysteine + H2O -> Adenine + S-Ribosyl-L-homocysteine  (cytosol)
   Genes: mtnN or dgt

8. S-ribosylhomocysteine cleavage enzyme, EC 4.4.1.21
   S-Ribosyl-L-homocysteine -> 4,5-dihydroxy-2,3-pentanedione + L-Homocysteine  (cytosol)
   Genes: luxS

9. 4,5-dihydroxy-2,3-pentanedione cyclization (spontaneous)
   4,5-dihydroxy-2,3-pentanedione -> H2O + 4-hydroxy-5-methyl-3(2H)-furanone  (cytosol)
   Genes: none (spontaneous)

10. Homocysteine Methyltransferase, EC 2.1.1.10
   L-Homocysteine + S-Methyl-L-methionine -> H+ + 2 L-Methionine  (cytosol)
   Genes: mmuM

11. Methionine adenosyltransferase, EC 2.5.1.6
   ATP + H2O + L-Methionine -> S-Adenosyl-L-methionine + Phosphate + Diphosphate  (cytosol)
   Genes: metK

12. Cytosine 5 methyltransferase, EC 2.1.1.37
   S-Adenosyl-L-methionine + Cytosine <-> S-Adenosyl-L-homocysteine + H+ + 5-Methylcytosine  (cytosol)

13. Methionine synthase, EC 2.1.1.13
   5-Methyltetrahydrofolate + L-Homocysteine -> H+ + L-Methionine + 5,6,7,8-Tetrahydrofolate  (cytosol)
   Genes: metH or metE

14. METS, EC 2.1.1.13
   5-Methyltetrahydrofolate + L-Homocysteine -> L-Methionine + 5,6,7,8-Tetrahydrofolate  (cytosol)
   Genes: metH or metE

15. L-methionine-S-oxide reductase, EC 1.8.4.14
   L-Methionine Sulfoxide + Reduced thioredoxin -> H2O + L-Methionine + Oxidized thioredoxin  (cytosol)
   Genes: (WP_017458236.1 and trxC) or (WP_017458236.1 and trxA) or (trxC and msrA) or (msrA and trxA)

16. L-methionine-R-sulfoxide reductase, EC 1.8.4.14
   L-methionine-R-sulfoxide + Reduced thioredoxin -> H2O + L-Methionine + Oxidized thioredoxin  (cytosol)
   Genes: (msrB and trxC) or (msrB and trxA)